AGORA 1.03 Pseudomonas putida F1: Miscellaneous
Organism: Pseudomonas putida F1
3 reactions and 5 genes.

reaction | equation | compartment | EC | gene rule | PMID
Carboxylic Acid Dissociation | carbon dioxide + Water ⇌ proton + Bicarbonate | cytosol | - | g.1033.peg.574 | -
Inorganic Triphosphatase | Water + triphosphate(5-) → proton + hydrogenphosphate + Diphosphate | cytosol | 3.6.1.25 | - | -
Peroxidase (Multiple Substrates) | Hydrogen peroxide + methanol → formaldehyde + 2 Water | cytosol | 1.11.1.21, 1.11.1.6, 1.11.1.7 | (g.1033.peg.1839 or g.1033.peg.4263 or g.1033.peg.881 or g.1033.peg.2162) or g.1033.peg.1839 | -